# Peroxisome - Campylobacter fetus subsp. fetus 04/554
KEGG pathway cft04146
Organism: Campylobacter fetus subsp. fetus 04/554 (Prokaryotes > Bacteria > Campylobacterota > Campylobacter)
The steps and any description are KEGG's general ones. This genome's genes are matched to them by orthology.
Class: Cellular Processes > Transport and catabolism

Peroxisomes are essential organelles that play a key role in redox signalling and lipid homeostasis. They contribute to many crucial metabolic processes such as fatty acid oxidation, biosynthesis of ether lipids and free radical detoxification. The biogenesis of peroxisomes starts with the early peroxins PEX3, PEX16 and PEX19 and proceeds via several steps. The import of membrane proteins into peroxisomes needs PEX19 for recognition, targeting and insertion via docking at PEX3. Matrix proteins in the cytosol are recognized by peroxisomal targeting signals (PTS) and transported to the docking complex at the peroxisomal membrane. Peroxisomes' deficiencies lead to severe and often fatal inherited peroxisomal disorders (PD). PDs are usually classified in two groups. The first group is disorders of peroxisome biogenesis which include Zellweger syndrome, and the second group is single peroxisomal enzyme deficiencies.

[Genes]
- CFF04554_1670: long-chain-fatty-acid--CoA ligase [K01897; EC 6.2.1.3]
- icd (CFF04554_0914): isocitrate dehydrogenase, monomeric [K00031; EC 1.1.1.42]
- katA (CFF04554_1045): catalase [K03781; EC 1.11.1.6]
- CFF04554_1761: catalase-like protein [K03781; EC 1.11.1.6]
- sodC (CFF04554_1347): superoxide dismutase (Cu/Zn) [K04565; EC 1.15.1.1]
- sodB (CFF04554_0031): superoxide dismutase (Fe) [K04564; EC 1.15.1.1]
